One subsystem of KBase model GCF_001275345.1, a genome-scale metabolic model of Kocuria palustris: 9 reactions and 5 genes.
The model file names no subsystems; reactions are grouped by the subsystem or pathway that their identifiers have in BiGG, VMH, KEGG or MetaCyc, so a group may be only a fragment of its pathway.

reaction | equation | compartment | EC | gene rule | PMID
D-ribulose 5-phosphate formate-lyase (L-3,4-dihydroxybutan-2-one 4-phosphate-forming) | D-Ribulose5-phosphate → Formate + H+ + 3-4-dihydroxy-2-butanone4-phosphate | cytosol | 4.1.99.12 | KPaMU14_RS06800 and KPaMU14_RS06805 | -
5-amino-6-(D-ribitylamino)uracil butanedionetransferase | 4--1-D-Ribitylamino-5-aminouracil + 3-4-dihydroxy-2-butanone4-phosphate ⇌ 2 H2O + Phosphate + H+ + 6-7-Dimethyl-8--1-D-ribityllumazine | cytosol | 2.5.1.78 | KPaMU14_RS06795 | -
6,7-Dimethyl-8-(1-D-ribityl)lumazine:6,7-dimethyl-8-(1-D-ribityl)lumazine 2,3-butanediyltransferase | H+ + 2 6-7-Dimethyl-8--1-D-ribityllumazine → Riboflavin + 4--1-D-Ribitylamino-5-aminouracil | cytosol | 2.5.1.9 | - | -
ATP:riboflavin 5'-phosphotransferase | ATP + Riboflavin ⇌ ADP + FMN + H+ | cytosol | 2.7.1.26 | KPaMU14_RS08070 | -
ATP:FMN adenylyltransferase | ATP + FMN → PPi + FAD | cytosol | 2.7.7.2 | KPaMU14_RS08070 | -
GTP 7,8-8,9-dihydrolase (diphosphate-forming) | 3 H2O + GTP → PPi + Formate + 3 H+ + 2,5-Diamino-6-(5'-phosphoribosylamino)-4-pyrimidineone | cytosol | 3.5.4.25 | KPaMU14_RS06800 and KPaMU14_RS06805 | -
2,5-Diamino-6-hydroxy-4-(5-phosphoribosylamino)-pyrimidine 2-aminohydrolase | H2O + H+ + 2,5-Diamino-6-(5'-phosphoribosylamino)-4-pyrimidineone → NH3 + 5-Amino-6--5-phosphoribosylaminouracil | cytosol | 3.5.4.26 | KPaMU14_RS06810 | -
5-amino-6-(5-phosphoribitylamino)uracil:NADP+ 1'-oxidoreductase | NADP + 5-Amino-6--5-phosphoribitylaminouracil ⇌ NADPH + H+ + 5-Amino-6--5-phosphoribosylaminouracil | cytosol | 1.1.1.193 | KPaMU14_RS06810 | -
pyrimidine phosphatase | H2O + 5-Amino-6--5-phosphoribitylaminouracil → Phosphate + 4--1-D-Ribitylamino-5-aminouracil | cytosol | 3.1.3.-, 3.1.3.104 | - | -

Subsystem: Riboflavin metabolism